One subsystem of Aliivibrio_salmonicida_A_A32_bc76_testmultiplegenomes (TheMEMOLab/SalmonMicrobialGenomeAtlas_SMGA), a genome-scale metabolic model of Aliivibrio salmonicida: 17 reactions and 12 genes.

reaction | equation | compartment | EC | gene rule | PMID
Cobinamide adenyltransferase | ATP + Cobinamide + H+ <=> Adenosyl cobinamide + triphosphate(5-) | cytosol | 2.5.1.17 | Aliivibrio_salmonicida_A_A32_bc76__testmultiplegenomes.RAST.CDS.3699 or (Aliivibrio_salmonicida_A_A32_bc76__testmultiplegenomes.RAST.CDS.4038 or Aliivibrio_salmonicida_A_A32_bc76__testmultiplegenomes.RAST.CDS.4037 or Aliivibrio_salmonicida_A_A32_bc76__testmultiplegenomes.RAST.CDS.2010) | -
Adenosyl cobinamide kinase | Adenosyl cobinamide + ATP => Adenosyl cobinamide phosphate + ADP + H+ | cytosol | 2.7.1.156 | Aliivibrio_salmonicida_A_A32_bc76__testmultiplegenomes.RAST.CDS.1611 | -
Adenosyl cobinamide phosphate guanyltransferase | Adenosyl cobinamide phosphate + GTP + H+ => Adenosine-GDP-cobinamide + Diphosphate | cytosol | 2.7.7.62 | - | -
Adenosylcobalamin 5-phosphate synthase | Adenosine-GDP-cobinamide + N1-(alpha-D-ribosyl)-5,6-dimethylbenzimidazole => Adenosylcobalamin + GMP + H+ | cytosol | 2.7.8.26 | - | -
cob(I)alamin adenosyltransferase | ATP + Cob(I)alamin + H+ <=> Adenosylcobalamin + triphosphate(5-) | cytosol | 2.5.1.17 | Aliivibrio_salmonicida_A_A32_bc76__testmultiplegenomes.RAST.CDS.3699 or (Aliivibrio_salmonicida_A_A32_bc76__testmultiplegenomes.RAST.CDS.4037 or Aliivibrio_salmonicida_A_A32_bc76__testmultiplegenomes.RAST.CDS.2010 or Aliivibrio_salmonicida_A_A32_bc76__testmultiplegenomes.RAST.CDS.4038) | -
Adenosyl cobinamide kinase (GTP) | Adenosyl cobinamide + GTP => Adenosyl cobinamide phosphate + GDP + H+ | cytosol | - | Aliivibrio_salmonicida_A_A32_bc76__testmultiplegenomes.RAST.CDS.1611 | -
Oxygen Independent coproporphyrinogen-III oxidase | 2 S-Adenosyl-L-methionine + Coproporphyrinogen III => 2 CO2 + 2 5-Deoxyadenosine + 2 L-methionine + Protoporphyrinogen IX | cytosol | 1.3.98.3, 1.3.99.22 | Aliivibrio_salmonicida_A_A32_bc76__testmultiplegenomes.RAST.CDS.73 or Aliivibrio_salmonicida_A_A32_bc76__testmultiplegenomes.RAST.CDS.72 | -
protoporphyrinogen oxidase (anaerobic) | 3 Fumarate + Protoporphyrinogen IX => Protoporphyrin + 3 Succinate | cytosol | 1.3.3.4 | Aliivibrio_salmonicida_A_A32_bc76__testmultiplegenomes.RAST.CDS.19 | -
cob(I)yrinic acid a,c-diamide adenosyltransferase | ATP + Cob(I)yrinate a,c diamide + H+ => Adenosyl cobyrinate diamide + triphosphate(5-) | cytosol | 2.5.1.17 | Aliivibrio_salmonicida_A_A32_bc76__testmultiplegenomes.RAST.CDS.3699 or (Aliivibrio_salmonicida_A_A32_bc76__testmultiplegenomes.RAST.CDS.4038 or Aliivibrio_salmonicida_A_A32_bc76__testmultiplegenomes.RAST.CDS.2010 or Aliivibrio_salmonicida_A_A32_bc76__testmultiplegenomes.RAST.CDS.4037) | -
adenosylcobyric acid synthase (glutamine-hydrolysing) | Adenosyl cobyrinate diamide + 4 ATP + 4 L-glutamine + 4 H2O => adenosyl-cobyric acid + 4 ADP + 4 L-glutamate + 4 H+ + 4 phosphate | cytosol | 6.3.5.10 | Aliivibrio_salmonicida_A_A32_bc76__testmultiplegenomes.RAST.CDS.2894 | -
adenosylcobinamide-phosphate synthase | adenosyl-cobyric acid + 1-Aminopropan-2-ol + ATP => Adenosyl cobinamide + ADP + H+ + phosphate | cytosol | 6.3.1.10 | Aliivibrio_salmonicida_A_A32_bc76__testmultiplegenomes.RAST.CDS.2401 | -
adenosylcobinamide-phosphate synthase | adenosyl-cobyric acid + D-1-Aminopropan-2-ol O-phosphate + ATP => Adenosyl cobinamide phosphate + ADP + H+ + phosphate | cytosol | 6.3.1.10 | Aliivibrio_salmonicida_A_A32_bc76__testmultiplegenomes.RAST.CDS.2401 | -
alpha-ribazole 5-phosphate phosphatase | N1-(5-Phospho-alpha-D-ribosyl)-5,6-dimethylbenzimidazole + H2O => phosphate + N1-(alpha-D-ribosyl)-5,6-dimethylbenzimidazole | cytosol | 3.1.3.73 | - | -
S adenosyl L methionine uroporphyrinogen III C methyltransferase | S-Adenosyl-L-methionine + Uroporphyrinogen III <=> S-Adenosyl-L-homocysteine + H+ + Precorrin 1 | cytosol | - | Aliivibrio_salmonicida_A_A32_bc76__testmultiplegenomes.RAST.CDS.782 | -
S adenosyl L methionine precorrin 1 C methyltransferase | S-Adenosyl-L-methionine + Precorrin 1 <=> S-Adenosyl-L-homocysteine + dihydrosirohydrochlorin | cytosol | - | Aliivibrio_salmonicida_A_A32_bc76__testmultiplegenomes.RAST.CDS.782 | -
sirohydrochlorin dehydrogenase (NAD) | dihydrosirohydrochlorin + NAD+ => H+ + NADH + sirohydrochlorin | cytosol | 1.3.1.76 | Aliivibrio_salmonicida_A_A32_bc76__testmultiplegenomes.RAST.CDS.1068 | -
sirohydrochlorin ferrochelatase | Fe2+ + sirohydrochlorin => 3 H+ + Siroheme | cytosol | 4.99.1.4 | Aliivibrio_salmonicida_A_A32_bc76__testmultiplegenomes.RAST.CDS.1068 | -

Genes: Aliivibrio_salmonicida_A_A32_bc76__testmultiplegenomes.RAST.CDS.2401, Aliivibrio_salmonicida_A_A32_bc76__testmultiplegenomes.RAST.CDS.2894, Aliivibrio_salmonicida_A_A32_bc76__testmultiplegenomes.RAST.CDS.1611, Aliivibrio_salmonicida_A_A32_bc76__testmultiplegenomes.RAST.CDS.3699, Aliivibrio_salmonicida_A_A32_bc76__testmultiplegenomes.RAST.CDS.4038, Aliivibrio_salmonicida_A_A32_bc76__testmultiplegenomes.RAST.CDS.4037, Aliivibrio_salmonicida_A_A32_bc76__testmultiplegenomes.RAST.CDS.2010, Aliivibrio_salmonicida_A_A32_bc76__testmultiplegenomes.RAST.CDS.73, Aliivibrio_salmonicida_A_A32_bc76__testmultiplegenomes.RAST.CDS.72, Aliivibrio_salmonicida_A_A32_bc76__testmultiplegenomes.RAST.CDS.782, Aliivibrio_salmonicida_A_A32_bc76__testmultiplegenomes.RAST.CDS.19, Aliivibrio_salmonicida_A_A32_bc76__testmultiplegenomes.RAST.CDS.1068

Subsystem: Vitamin B12 metabolism